One subsystem of filtered-Reactions.tbl (DriesClose/Validation-PaRMMoSaHN), a genome-scale metabolic model of an organism or community that the file does not name: 3 reactions and 1 gene.

1. Glutathione:protein-disulfide oxidoreductase, EC 1.8.4.2
   2 GSH + Insulin <=> Oxidized glutathione + Insulin dithiol  (cytosol)
   Genes: NOEMGP_19015

2. Glutathione:protein-disulfide oxidoreductase, EC 1.8.4.2
   Oxidized glutathione + Protein dithiol <=> 2 GSH + Protein disulfide  (cytosol)
   Genes: NOEMGP_19015

3. glutaredoxin reductase, EC 1.8.4.2
   2 GSH + glutaredoxin (oxidized) <=> Oxidized glutathione + glutaredoxin (reduced)  (cytosol)
   Genes: NOEMGP_19015

Subsystem: L-cysteine biosynthesis VII (from S-sulfo-L-cysteine)